Organism: Homo sapiens
Category: Metabolic

Summary:
A triglyceride (TG, triacylglycerol, TAG, or triacylglyceride) is an ester derived from glycerol and three fatty acids. Triglycerides are the main constituents of body fat in humans and other animals, as well as vegetable fat. They are also present in the blood to enable the bidirectional transference of adipose fat and blood glucose from the liver, and are a major component of human skin oils. (Wikipedia) De novo biosynthesis of triglycerides is also known as the phosphatidic acid pathway, and it is mainly associated with the liver and adipose tissue. All membrane-localized enzymes are coloured dark green in the image. First, dihydroxyacetone phosphate (or glycerone phosphate) from glycolysis is used by the cytosolic enzyme glycerol-3-phosphate dehydrogenase [NAD(+)] to synthesize sn-glycerol 3-phosphate. Second, the mitochondrial outer membrane enzyme glycerol-3-phosphate acyltransferase esterifies an acyl-group to the sn-1 position of sn-glycerol 3-phosphate to form 1-acyl-sn-glycerol 3-phosphate (lysophosphatidic acid or LPA). The next three steps are localized to the endoplasmic reticulum membrane. The enzyme 1-acyl-sn-glycerol-3-phosphate acyltransferase converts LPA into phosphatidic acid (1,2-diacyl-sn-glycerol 3-phosphate) by esterifying an acyl-group to the sn-2 position of the glycerol backbone. Next, magnesium-dependent phosphatidate phosphatase catalyzes the conversion of phosphatidic acid into diacylglycerol. Last, the enzyme diacylglycerol O-acyltransferase synthesizes triacylglycerol from diacylglycerol and a fatty acyl-CoA.

Reactions and transport:
1. NADH + Dihydroxyacetone phosphate + Hydrogen Ion => NAD + Glycerol 3-phosphate; catalyst: Glycerol-3-phosphate dehydrogenase [NAD(+)], cytoplasmic (GPD1)
2. Tetracosanoyl-CoA + Glycerol 3-phosphate => Coenzyme A + LPA(24:0/0:0); catalyst: Glycerol-3-phosphate acyltransferase 1, mitochondrial (GPAM)
3. LPA(24:0/0:0) + Palmitoleyl-CoA => Coenzyme A + PA(24:0/16:1(9Z)); catalyst: 1-acyl-sn-glycerol-3-phosphate acyltransferase alpha (AGPAT1)
4. Water + PA(24:0/16:1(9Z)) => DG(24:0/16:1(9Z)/0:0) + Phosphate; catalyst: Phosphatidate phosphatase LPIN1 (LPIN1)
5. Dihomo-gamma-Linolenoyl-CoA + DG(24:0/16:1(9Z)/0:0) => Coenzyme A + TG(24:0/16:1(9Z)/20:3(8Z,11Z,14Z)); catalyst: Diacylglycerol O-acyltransferase 1 (DGAT1)

Linked pathways:
Glycolysis via Dihydroxyacetone phosphate

Proteins:
Glycerol-3-phosphate acyltransferase 1, mitochondrial (GPAM, Q9HCL2); Glycerol-3-phosphate dehydrogenase [NAD(+)], cytoplasmic (GPD1, P21695); 1-acyl-sn-glycerol-3-phosphate acyltransferase alpha (AGPAT1, Q99943); Diacylglycerol O-acyltransferase 1 (DGAT1, O75907); Phosphatidate phosphatase LPIN1 (LPIN1, Q14693)

Metabolites:
Coenzyme A; DG(24:0/16:1(9Z)/0:0); Dihomo-gamma-Linolenoyl-CoA; Dihydroxyacetone phosphate; Glycerol 3-phosphate; Hydrogen Ion; LPA(24:0/0:0); NAD; NADH; PA(24:0/16:1(9Z)); Palmitoleyl-CoA; Phosphate; TG(24:0/16:1(9Z)/20:3(8Z,11Z,14Z)); Tetracosanoyl-CoA; Water

References:
PMID 18238778, PMID 21873652, PMID 16214399, PMID 8944226, PMID 24549054, PMID 7772607, PMID 14702039, PMID 17974005

Pathway: De Novo Triacylglycerol Biosynthesis TG(24:0/16:1(9Z)/20:3(8Z,11Z,14Z)) (SMP0036976, PW037878)